# Mismatch repair - Bacillus thuringiensis serovar kurstaki HD73
KEGG pathway btt03430
Organism: Bacillus thuringiensis serovar kurstaki HD73 (Prokaryotes > Bacteria > Bacilli > Bacillus)
Derived from the reference map by orthology, which does not show that the pathway is active here.
Class: Genetic Information Processing > Replication and repair

[Genes]
HD73_4055: DNA mismatch repair protein MutS [K03555]
HD73_4846: hypothetical protein [K07456]
HD73_3727: DNA mismatch repair protein [K07456]
HD73_4054: DNA mismatch repair protein mutL [K03572]
HD73_3169: hypothetical protein [K03657; EC 5.6.2.4]
HD73_0348: ATP-dependent DNA helicase PcrA [K03657; EC 5.6.2.4]
HD73_1194: UvrD/REP helicase [K03657; EC 5.6.2.4]
HD73_1454: ATP-dependent DNA helicase, UvrD/REP [K03657; EC 5.6.2.4]
HD73_4482: exodeoxyribonuclease VII large subunit [K03601; EC 3.1.11.6]
HD73_4481: exodeoxyribonuclease VII small subunit [K03602; EC 3.1.11.6]
HD73_4718: Exonuclease RecJ [K07462; EC 3.1.-.-]
HD73_2436: single-stranded DNA-binding protein [K03111]
HD73_5890: Single-stranded DNA-binding protein [K03111]
HD73_4899: DNA polymerase III subunit alpha [K02337; EC 2.7.7.7]
HD73_4101: DNA polymerase III polC-type [K03763; EC 2.7.7.7]
HD73_3313: DNA polymerase III, beta subunit [K02338; EC 2.7.7.7]
HD73_0002: DNA polymerase III, beta subunit [K02338; EC 2.7.7.7]
HD73_0019: DNA polymerase III subunit gamma/tau [K02343; EC 2.7.7.7]
HD73_4628: DNA polymerase III, delta subunit [K02340; EC 2.7.7.7]
HD73_0029: DNA polymerase III, delta prime subunit [K02341; EC 2.7.7.7]
HD73_3886: DNA polymerase III alpha subunit [K02342; EC 2.7.7.7]
HD73_0349: DNA ligase, NAD-dependent [K01972; EC 6.5.1.2]
